# Acarbose and validamycin biosynthesis - Sinorhizobium meliloti AK83
KEGG pathway smk00525
Organism: Sinorhizobium meliloti AK83 (Prokaryotes > Bacteria > Alphaproteobacteria > Sinorhizobium)
The steps and any description are KEGG's general ones. This genome's genes are matched to them by orthology.
Class: Metabolism > Biosynthesis of other secondary metabolites

## Reactions
D-Glucose 1-phosphate => dTDP-glucose. dTTP + D-Glucose 1-phosphate <=> Diphosphate + dTDP-glucose (R02328, EC 2.7.7.24). Catalysed by glucose-1-phosphate thymidylyltransferase: Sinme_4807, Sinme_5149.
dTDP-glucose => dTDP-4-oxo-6-deoxy-D-glucose. dTDP-glucose <=> dTDP-4-oxo-6-deoxy-D-glucose + H2O (R06513, EC 4.2.1.46). Catalysed by dTDP-glucose 4,6-dehydratase: Sinme_4805, Sinme_5151.
